mcapsBath (ChristianLieven/memote-m-capsulatus): tRNA charging
Organism: an organism or community that the file does not name
18 reactions and 21 genes.
The model file names no subsystems; reactions are grouped by the subsystem or pathway that their identifiers have in BiGG, VMH, KEGG or MetaCyc, so a group may be only a fragment of its pathway.

1. Methionyl-tRNA formyltransferase (FMETTRS), EC 2.1.2.9
   N-formylmethionyl-tRNA(fMet) + H(+) + (6S)-5,6,7,8-tetrahydrofolate → 10-formyltetrahydrofolate(2-) + Met-tRNA(Met)  (cytosol)
   Genes: MCA2844 Closed in the default model.

2. Methionyl-tRNA synthetase (METTRS), EC 6.1.1.10
   AMP + Met-tRNA(Met) + diphosphate(3-) → ATP + L-methionine zwitterion + tRNA(Met)  (cytosol)
   Genes: MCA0016 Closed in the default model.

3. Cysteinyl-tRNA synthetase (CYSTRS), EC 6.1.1.15, 6.1.1.16
   ATP + L-cysteine zwitterion + tRNA(Cys) → AMP + L-cysteinyl-tRNA(Cys) + diphosphate(3-)  (cytosol)
   Genes: MCA0509 Closed in the default model.

4. Isoleucyl-tRNA synthetase (ILETRS), EC 6.1.1.5
   AMP + L-isoleucyl-tRNA(Ile) + diphosphate(3-) → ATP + L-isoleucine zwitterion + tRNA(Ile)  (cytosol)
   Genes: MCA2253 Closed in the default model.

5. Histidyl-tRNA synthetase (HISTRS), EC 6.1.1.21
   AMP + L-histidyl-tRNA(His) + diphosphate(3-) → ATP + L-histidine zwitterion + tRNA(His)  (cytosol)
   Genes: MCA2889 Closed in the default model.

6. Phenylalanyl-tRNA synthetase (PHETRS), EC 6.1.1.20
   AMP + L-phenylalanyl-tRNA(Phe) + diphosphate(3-) → ATP + L-phenylalanine + tRNA(Phe)  (cytosol)
   Genes: MCA0697 or MCA0698 Closed in the default model.

7. Arginyl-tRNA synthetase (ARGTRS), EC 6.1.1.19
   AMP + Arg-tRNA(Arg) + diphosphate(3-) → L-argininium(1+) + ATP + tRNA(Arg)  (cytosol)
   Genes: MCA3089 Closed in the default model.

8. Glycyl-tRNA synthetase (GLYTRS), EC 6.1.1.14
   AMP + glycyl-tRNA(Gly) + diphosphate(3-) → ATP + glycine + tRNA(Gly)  (cytosol)
   Genes: MCA2049 or MCA2050 Closed in the default model.

9. Seryl-tRNA synthetase (SERTRS), EC 6.1.1.11
   AMP + diphosphate(3-) + L-seryl-tRNA(Ser) → ATP + L-serine + tRNA(Ser)  (cytosol)
   Genes: MCA1971 Closed in the default model.

10. Valyl-tRNA synthetase (VALTRS), EC 6.1.1.9
   AMP + diphosphate(3-) + L-valyl-tRNA(Val) → ATP + tRNA(Val) + L-valine zwitterion  (cytosol)
   Genes: MCA2097 Closed in the default model.

11. Alanyl-tRNA synthetase (ALATRS), EC 6.1.1.7
   Ala-tRNA(Ala) + AMP + diphosphate(3-) → L-alanine zwitterion + ATP + tRNA(Ala)  (cytosol)
   Genes: MCA0389 Closed in the default model.

12. Leucyl-tRNA synthetase (LEUTRS), EC 6.1.1.4
   AMP + Leu-tRNA(Leu) + diphosphate(3-) → ATP + L-leucine zwitterion + tRNA(Leu)  (cytosol)
   Genes: MCA1453 Closed in the default model.

13. Threonyl-tRNA synthetase (THRTRS), EC 6.1.1.3
   AMP + diphosphate(3-) + L-threonyl-tRNA(Thr) → ATP + L-threonine zwitterion + tRNA(Thr)  (cytosol)
   Genes: MCA0693 Closed in the default model.

14. Tryptophanyl-tRNA synthetase (TRPTRS), EC 6.1.1.2
   AMP + diphosphate(3-) + L-tryptophyl-tRNA(Trp) → ATP + tRNA(Trp) + L-tryptophan zwitterion  (cytosol)
   Genes: MCA2526 Closed in the default model.

15. Tyrosyl-tRNA synthetase (TYRTRS), EC 6.1.1.1
   AMP + diphosphate(3-) + L-tyrosyl-tRNA(Tyr) ⇌ ATP + tRNA(Tyr) + L-tyrosine zwitterion  (cytosol)
   Genes: MCA0749

16. Prolyl-tRNA synthetase (PROTRS), EC 6.1.1.15
   AMP + diphosphate(3-) + L-prolyl-tRNA(Pro) → ATP + L-proline + tRNA(Pro)  (cytosol)
   Genes: MCA2013

17. Aspartyl-tRNA synthetase (ASPTRS), EC 6.1.1.12, 6.1.1.23
   L-aspartate(1-) + ATP + tRNA(Asp) → AMP + L-aspartyl-tRNA(Asn) + diphosphate(3-)  (cytosol)
   Genes: MCA1776 Closed in the default model.

18. Lysyl-tRNA synthetase (LYSTRS), EC 6.1.1.6
   ATP + L-lysinium(1+) + polynucleotide → AMP + L-lysyl-tRNA(Lys) + diphosphate(3-)  (cytosol)
   Genes: MCA0301 or MCA1319 Closed in the default model.